One subsystem of SRR9220442.asm1 (Gibbons-Lab/2021_microbiome_course_data), a genome-scale metabolic model of an organism or community that the file does not name: 20 reactions and 25 genes.
The model file names no subsystems; reactions are grouped by the subsystem or pathway that their identifiers have in BiGG, VMH, KEGG or MetaCyc, so a group may be only a fragment of its pathway.

- D-Erythrose 4-phosphate + H2O + Phosphoenolpyruvate -> 2-Dehydro-3-deoxy-D-arabino-heptonate 7-phosphate + Phosphate in the cytosol. 3-deoxy-D-arabino-heptulosonate 7-phosphate synthetase (EC 2.5.1.54), encoded by k141_18_307 or k141_18_308.
- 2-Dehydro-3-deoxy-D-arabino-heptonate 7-phosphate -> 3-Dehydroquinate + Phosphate in the cytosol. 3-dehydroquinate synthase (EC 4.2.3.4), encoded by k141_17_271.
- 3-Dehydroquinate -> 3-Dehydroshikimate + H2O in the cytosol. 3-dehydroquinate dehydratase, irreversible (EC 4.2.1.10), encoded by k141_14_43 or k141_17_271 or k141_17_272.
- 3-Dehydroshikimate + H+ + NADPH <-> NADP+ + Shikimate in the cytosol. Shikimate dehydrogenase (EC 1.1.1.25, 1.1.1.282), encoded by k141_17_271 or k141_17_404.
- ATP + Shikimate -> ADP + H+ + Shikimate 5-phosphate in the cytosol. Shikimate kinase (EC 2.7.1.71), encoded by k141_17_271.
- Phosphoenolpyruvate + Shikimate 5-phosphate <-> 5-O-(1-Carboxyvinyl)-3-phosphoshikimate + Phosphate in the cytosol. 3-phosphoshikimate 1-carboxyvinyltransferase (EC 2.5.1.19), encoded by k141_11_94 or k141_17_247 or k141_17_271.
- 5-O-(1-Carboxyvinyl)-3-phosphoshikimate -> Chorismate + Phosphate in the cytosol. Chorismate synthase (EC 4.2.3.5), encoded by k141_17_270.
- Chorismate + L-Glutamine -> Anthranilate + L-Glutamate + H+ + Pyruvate in the cytosol. Anthranilate synthase (EC 4.1.3.27), encoded by k141_17_462 or k141_18_52 or (k141_11_53 and k141_17_462) or (k141_17_462 and k141_18_52).
- Anthranilate + 5-Phospho-alpha-D-ribose 1-diphosphate -> Diphosphate + N-(5-Phospho-D-ribosyl)anthranilate in the cytosol. Anthranilate phosphoribosyltransferase (EC 2.4.2.18), encoded by k141_11_53 or k141_17_462 or k141_18_52.
- N-(5-Phospho-D-ribosyl)anthranilate -> 1-(2-Carboxyphenylamino)-1-deoxy-D-ribulose 5-phosphate in the cytosol. Phosphoribosylanthranilate isomerase (irreversible) (EC 5.3.1.24), encoded by k141_11_155 or k141_17_57.
- 1-(2-Carboxyphenylamino)-1-deoxy-D-ribulose 5-phosphate + H+ -> C'-(3-Indolyl)-glycerol 3-phosphate + CO2 + H2O in the cytosol. Indole-3-glycerol-phosphate synthase (EC 4.1.1.48), encoded by k141_17_461 or k141_18_52.
- C'-(3-Indolyl)-glycerol 3-phosphate + L-Serine -> Glyceraldehyde 3-phosphate + H2O + L-Tryptophan in the cytosol. Tryptophan synthase (indoleglycerol phosphate) (EC 4.2.1.20), encoded by k141_17_460 or k141_17_461 or (k141_17_460 and k141_17_461).
- C'-(3-Indolyl)-glycerol 3-phosphate -> Glyceraldehyde 3-phosphate + Indole in the cytosol. Tryptophan synthase (indoleglycerol phosphate) (EC 4.1.2.8, 4.2.1.20), encoded by k141_17_460 or k141_17_461 or (k141_17_460 and k141_17_461).
- Indole + L-Serine -> H2O + L-Tryptophan in the cytosol. Tryptophan synthase (indole) (EC 4.2.1.122, 4.2.1.20), encoded by k141_17_461 or (k141_17_460 and k141_17_461).
- 2-Oxoglutarate + L-Phenylalanine <-> L-Glutamate + Phenylpyruvate in the cytosol. Phenylalanine transaminase (EC 2.6.1.1, 2.6.1.5, 2.6.1.57, 2.6.1.9), encoded by k141_10_13 or k141_11_159 or k141_11_260 or k141_17_39 or k141_17_411 or k141_18_230 or k141_18_280.
- 2-Oxoglutarate + L-Tyrosine <-> 3-(4-Hydroxyphenyl)pyruvate + L-Glutamate in the cytosol. Tyrosine transaminase (EC 2.6.1.1, 2.6.1.5, 2.6.1.57, 2.6.1.9), encoded by k141_10_13 or k141_11_159 or k141_11_260 or k141_17_39 or k141_17_411 or k141_18_230 or k141_18_280.
- 3-(4-Hydroxyphenyl)pyruvate + L-Glutamate -> 2-Oxoglutarate + L-Tyrosine in the cytosol. Tyrosine transaminase  irreversible (EC 2.6.1.1, 2.6.1.5, 2.6.1.57, 2.6.1.9), encoded by k141_18_280.
- Chorismate -> Prephenate in the cytosol. Chorismate mutase (EC 5.4.99.5), encoded by k141_14_58.
- NAD+ + Prephenate -> 3-(4-Hydroxyphenyl)pyruvate + CO2 + NADH in the cytosol. Prephenate dehydrogenase (EC 1.3.1.12), encoded by k141_11_94 or k141_14_58.
- H+ + Prephenate -> CO2 + H2O + Phenylpyruvate in the cytosol. Prephenate dehydratase (EC 4.2.1.51, 4.2.1.91), encoded by k141_11_95.

Subsystem: Tyrosine, Tryptophan, and Phenylalanine Metabolism